One subsystem of 242231.10 (emmamglass/PATHGENN), a genome-scale metabolic model of Neisseria gonorrhoeae FA 1090: 6 reactions and 8 genes.
The model file names no subsystems; reactions are grouped by the subsystem or pathway that their identifiers have in BiGG, VMH, KEGG or MetaCyc, so a group may be only a fragment of its pathway.
Identifiers like achr:C2U31_11105 are KEGG genes, often of other species, which seem to stand in for this genome's matching genes.

1. ATP:propanoate phosphotransferase, EC 2.7.2.1, 2.7.2.15
   Propionate + ATP <=> Propionyl phosphate + ADP  (cytosol)
   Genes: achr:C2U31_11105 or ngo:NGO1521 or ngo:NGO0977

2. PTAALT-RXN, EC 2.3.1.-, 2.3.1.222, 2.3.1.8
   Phosphate + Propionyl-CoA <=> CoA + Propionyl phosphate  (cytosol)
   Genes: ngo:NGO0214

3. Propanoate:CoA ligase (ADP-forming), EC 6.2.1.13
   Propionate + ATP + CoA <=> Propionyl-CoA + ADP + Phosphate  (cytosol)
   Genes: hhg:XM38_017340

4. Propanoyl-Coa:Oxaloacetate C-Propanoyltransferase, EC 2.3.3.5, 4.1.3.31
   H2O + Oxaloacetate + Propionyl-CoA => 2-Methylcitrate + CoA + H+  (cytosol)
   Genes: ngo:NGO1525

5. 2-Methylisocitrate Dehydratase, EC 4.2.1.99
   cis-2-Methylaconitate + H2O <=> Methylisocitrate  (cytosol)
   Genes: ngo:NGO1231

6. (2S,3R)-3-Hydroxybutane-1,2,3-tricarboxylate pyruvate-lyase, EC 4.1.3.30
   Methylisocitrate <=> Pyruvate + Succinate  (cytosol)
   Genes: ngo:NGO1526

Subsystem: Propanoate metabolism